One subsystem of SRR9206423.asm1 (Gibbons-Lab/2021_microbiome_course_data), a genome-scale metabolic model of an organism or community that the file does not name: 8 reactions and 4 genes.
The model file names no subsystems; reactions are grouped by the subsystem or pathway that their identifiers have in BiGG, VMH, KEGG or MetaCyc, so a group may be only a fragment of its pathway.

reaction | equation | compartment | EC | gene rule | PMID
Carboxymycobactin secretion  to periplasm | Carboxymycobactin T (R=8 carbon, final carbon is carboxyl group) [cytosol] + H+ [periplasm] => Carboxymycobactin T (R=8 carbon, final carbon is carboxyl group) [periplasm] + H+ [cytosol] | several | - | - | -
Carboxymycobactin secretion  to extracellular | Carboxymycobactin T (R=8 carbon, final carbon is carboxyl group) [periplasm] + H+ [periplasm] => Carboxymycobactin T (R=8 carbon, final carbon is carboxyl group) [extracellular space] + H+ [cytosol] | several | - | - | -
Iron transport from ferric dicitrate via ABC system  periplasm | ATP [cytosol] + Fe(III)dicitrate [periplasm] + H2O [cytosol] => ADP [cytosol] + Fe(III)dicitrate [cytosol] + H+ [cytosol] + Phosphate [cytosol] | several | - | k141_32_8 and k141_69_32 | -
Ferric dicitrate chelation | 2 Citrate + Iron (Fe3+) <=> Fe(III)dicitrate | cytosol | - | none (spontaneous) | -
Ferrypioverdine  Pputida specific  Ton dependent transport | Ferrypyoverdine P putida KT2440 specific [extracellular space] + H+ [periplasm] => Ferrypyoverdine P putida KT2440 specific [periplasm] + H+ [cytosol] | several | - | - | -
Ferrypyoverdine  dissociation reduction  Pputida specific | 2 Ferrypyoverdine P putida KT2440 specific + Reduced pyrroloquinoline-quinone <=> 2 Fe2+ + 2 H+ + Pyrroloquinoline-quinone + 2 Pyoverdine P putida specific | periplasm | - | - | -
Pyoverdine export system | ATP [cytosol] + H2O [cytosol] + Pyoverdine P putida specific [periplasm] => ADP [cytosol] + H+ [cytosol] + Phosphate [cytosol] + Pyoverdine P putida specific [extracellular space] | several | - | k141_96_59 and k141_97_154 | -
Ferripyoverdine complex formation  P putida KT2440 specific | Iron (Fe3+) + Pyoverdine P putida specific <=> Ferrypyoverdine P putida KT2440 specific | extracellular space | - | none (spontaneous) | -

Genes: k141_32_8, k141_69_32, k141_96_59, k141_97_154

Subsystem: Iron uptake and metabolism